Pathway: Carbon metabolism - Hypericibacter adhaerens
KEGG pathway hadh01200
Organism: Hypericibacter adhaerens (Prokaryotes > Bacteria > Alphaproteobacteria > Hypericibacter)
Genes are placed on KEGG's reference pathway by orthology. The organism may not use every step.
Class: Pathway map

Carbon metabolism is the most basic aspect of life. This map presents an overall view of central carbon metabolism, where the number of carbons is shown for each compound denoted by a circle, excluding a cofactor (CoA, CoM, THF, or THMPT) that is replaced by an asterisk. The map contains carbon utilization pathways of glycolysis (map00010), pentose phosphate pathway (map00030), and citrate cycle (map00020), and six known carbon fixation pathways (map00710 and map00720) as well as some pathways of methane metabolism (map00680). The six carbon fixation pathways are: (1) reductive pentose phosphate cycle (Calvin cycle) in plants and cyanobacteria that perform oxygenic photosynthesis, (2) reductive citrate cycle in photosynthetic green sulfur bacteria and some chemolithoautotrophs, (3) 3-hydroxypropionate bi-cycle in photosynthetic green nonsulfur bacteria, two variants of 4-hydroxybutyrate pathways in Crenarchaeota called (4) hydroxypropionate-hydroxybutyrate cycle and (5) dicarboxylate-hydroxybutyrate cycle, and (6) reductive acetyl-CoA pathway in methanogenic bacteria.

Glycolysis (Embden-Meyerhof pathway), glucose => pyruvate (module M00001, complete in this genome):
1. alpha-D-Glucose => alpha-D-Glucose 6-phosphate. ATP + alpha-D-Glucose <=> ADP + alpha-D-Glucose 6-phosphate (R01786, EC 2.7.1.2). Catalysed by glucokinase: glk (FRZ61_28100); glucokinase: FRZ61_25340.
2. alpha-D-Glucose 6-phosphate <=> D-Fructose 6-phosphate (R13199, EC 5.3.1.9). Catalysed by glucose-6-phosphate isomerase: pgi (FRZ61_12620).
3. D-Fructose 6-phosphate => D-Fructose 1,6-bisphosphate. ATP + D-Fructose 6-phosphate <=> ADP + D-Fructose 1,6-bisphosphate (R00756, EC 2.7.1.11). Catalysed by ATP-dependent phosphofructokinase / diphosphate-dependent phosphofructokinase: pfkA (FRZ61_39850).
4. D-Fructose 1,6-bisphosphate <=> Glycerone phosphate + D-Glyceraldehyde 3-phosphate (R01068, EC 4.1.2.13). Catalysed by fructose-bisphosphate aldolase, class I: FRZ61_39580; fructose-bisphosphate aldolase / 2-amino-3,7-dideoxy-D-threo-hept-6-ulosonate synthase: FRZ61_25400.
5. Glycerone phosphate <=> D-Glyceraldehyde 3-phosphate. D-Glyceraldehyde 3-phosphate <=> Glycerone phosphate (R01015, EC 5.3.1.1). Catalysed by triosephosphate isomerase (TIM): tpiA (FRZ61_22330).
6. D-Glyceraldehyde 3-phosphate <=> 3-Phospho-D-glyceroyl phosphate. D-Glyceraldehyde 3-phosphate + Orthophosphate + NAD+ <=> 3-Phospho-D-glyceroyl phosphate + NADH + H+ (R01061, EC 1.2.1.12). Catalysed by glyceraldehyde 3-phosphate dehydrogenase (phosphorylating): gapB (FRZ61_39520).
7. 3-Phospho-D-glyceroyl phosphate <=> 3-Phospho-D-glycerate. ATP + 3-Phospho-D-glycerate <=> ADP + 3-Phospho-D-glyceroyl phosphate (R01512, EC 2.7.2.3). Catalysed by phosphoglycerate kinase: pgk (FRZ61_47700).
8. 3-Phospho-D-glycerate <=> 2-Phospho-D-glycerate. 2-Phospho-D-glycerate <=> 3-Phospho-D-glycerate (R01518, EC 5.4.2.12). Catalysed by 2,3-bisphosphoglycerate-independent phosphoglycerate mutase: gpmI (FRZ61_46730).
9. 2-Phospho-D-glycerate <=> Phosphoenolpyruvate. 2-Phospho-D-glycerate <=> Phosphoenolpyruvate + H2O (R00658, EC 4.2.1.11). Catalysed by enolase 1/2/3: eno (FRZ61_22260), eno (FRZ61_29540).
10. Phosphoenolpyruvate => Pyruvate. ATP + Pyruvate <=> ADP + Phosphoenolpyruvate (R00200, EC 2.7.1.40). Catalysed by pyruvate kinase: FRZ61_40250.

Citrate cycle (TCA cycle, Krebs cycle) (module M00009, complete in this genome):
1. Acetyl-CoA + Oxaloacetate <=> Citrate. Citrate + CoA <=> Acetyl-CoA + H2O + Oxaloacetate (R00351, EC 2.3.3.1). Catalysed by citrate synthase: FRZ61_22560.
2. Citrate => Isocitrate. Citrate <=> cis-Aconitate + H2O (R01325, EC 4.2.1.3). Catalysed by aconitate hydratase A / 2-methylisocitrate dehydratase: FRZ61_48800. Then: Isocitrate <=> cis-Aconitate + H2O (R01900, EC 4.2.1.3). Catalysed by aconitate hydratase A / 2-methylisocitrate dehydratase: FRZ61_48800. Alternatively: Citrate <=> Isocitrate (R01324, EC 4.2.1.3). Catalysed by aconitate hydratase A / 2-methylisocitrate dehydratase: FRZ61_48800.
3. Isocitrate => 2-Oxoglutarate. Isocitrate + NADP+ <=> Oxalosuccinate + NADPH + H+ (R01899, EC 1.1.1.42). Catalysed by isocitrate dehydrogenase: FRZ61_34300. Then: Oxalosuccinate <=> 2-Oxoglutarate + CO2 (R00268, EC 1.1.1.42). Catalysed by isocitrate dehydrogenase: FRZ61_34300. Alternatively: Isocitrate + NADP+ <=> 2-Oxoglutarate + CO2 + NADPH + H+ (R00267, EC 1.1.1.42). Catalysed by isocitrate dehydrogenase: FRZ61_34300.
4. 2-Oxoglutarate + Enzyme N6-(lipoyl)lysine => [Dihydrolipoyllysine-residue succinyltransferase] S-succinyldihydrolipoyllysine. 2-Oxoglutarate + Thiamin diphosphate <=> 3-Carboxy-1-hydroxypropyl-ThPP + CO2 (R00621, EC 1.2.4.2). Catalysed by 2-oxoglutarate dehydrogenase E1 component: sucA (FRZ61_47050). Then: 3-Carboxy-1-hydroxypropyl-ThPP + Enzyme N6-(lipoyl)lysine <=> [Dihydrolipoyllysine-residue succinyltransferase] S-succinyldihydrolipoyllysine + Thiamin diphosphate (R03316, EC 1.2.4.2). Catalysed by 2-oxoglutarate dehydrogenase E1 component: sucA. Alternatively: 2-Oxoglutarate + Enzyme N6-(lipoyl)lysine <=> [Dihydrolipoyllysine-residue succinyltransferase] S-succinyldihydrolipoyllysine + CO2 (R01700, EC 1.2.4.2). Catalysed by 2-oxoglutarate dehydrogenase E1 component: sucA.
5. [Dihydrolipoyllysine-residue succinyltransferase] S-succinyldihydrolipoyllysine => Succinyl-CoA + Enzyme N6-(dihydrolipoyl)lysine. Succinyl-CoA + Enzyme N6-(dihydrolipoyl)lysine <=> CoA + [Dihydrolipoyllysine-residue succinyltransferase] S-succinyldihydrolipoyllysine (R02570, EC 2.3.1.61). Catalysed by 2-oxoglutarate dehydrogenase E2 component (dihydrolipoamide succinyltransferase): FRZ61_47040.
6. Enzyme N6-(dihydrolipoyl)lysine => Enzyme N6-(lipoyl)lysine. Enzyme N6-(dihydrolipoyl)lysine + NAD+ <=> Enzyme N6-(lipoyl)lysine + NADH + H+ (R07618, EC 1.8.1.4). Catalysed by dihydrolipoyl dehydrogenase: FRZ61_21880, FRZ61_47020.
7. Succinyl-CoA <=> Succinate. ATP + Succinate + CoA <=> ADP + Orthophosphate + Succinyl-CoA (R00405, EC 6.2.1.5). Catalysed by succinyl-CoA synthetase alpha subunit: FRZ61_47060, FRZ61_51970; succinyl-CoA synthetase beta subunit: sucC (FRZ61_47070), sucC (FRZ61_51960).
8. Succinate <=> Fumarate. Quinone + Succinate <=> Hydroquinone + Fumarate (R02164, EC 1.3.5.1). Catalysed by succinate dehydrogenase flavoprotein subunit: sdhA (FRZ61_47190); succinate dehydrogenase iron-sulfur subunit: sdhB (FRZ61_47140); succinate dehydrogenase cytochrome b subunit: sdhC (FRZ61_47210); succinate dehydrogenase membrane anchor subunit: sdhD (FRZ61_47200).
9. Fumarate <=> (S)-Malate. (S)-Malate <=> Fumarate + H2O (R01082, EC 4.2.1.2). Catalysed by fumarate hydratase, class II: fumC (FRZ61_12030).
10. (S)-Malate <=> Oxaloacetate. (S)-Malate + NAD+ <=> Oxaloacetate + NADH + H+ (R00342, EC 1.1.1.37). Catalysed by malate dehydrogenase: mdh (FRZ61_43700), mdh (FRZ61_47080).

Pentose phosphate pathway, non-oxidative phase, fructose-6P => ribose-5P (module M00007, complete in this genome):
1. D-Fructose 6-phosphate + D-Glyceraldehyde 3-phosphate <=> D-Erythrose 4-phosphate + D-Xylulose 5-phosphate (R01067, EC 2.2.1.1). Catalysed by transketolase: FRZ61_03750, FRZ61_03760, FRZ61_39510.
2. D-Erythrose 4-phosphate + D-Fructose 6-phosphate <=> Sedoheptulose 7-phosphate + D-Glyceraldehyde 3-phosphate. Sedoheptulose 7-phosphate + D-Glyceraldehyde 3-phosphate <=> D-Erythrose 4-phosphate + D-Fructose 6-phosphate (R08575, EC 2.2.1.2). Catalysed by transaldolase: FRZ61_03640, tal (FRZ61_46950).
3. Sedoheptulose 7-phosphate + D-Glyceraldehyde 3-phosphate <=> D-Ribose 5-phosphate + D-Xylulose 5-phosphate (R01641, EC 2.2.1.1). Catalysed by transketolase: FRZ61_03750, FRZ61_03760, FRZ61_39510.
4. D-Xylulose 5-phosphate <=> D-Ribulose 5-phosphate. D-Ribulose 5-phosphate <=> D-Xylulose 5-phosphate (R01529, EC 5.1.3.1). Catalysed by ribulose-phosphate 3-epimerase: FRZ61_51510.
5. D-Ribulose 5-phosphate <=> D-Ribose 5-phosphate. D-Ribose 5-phosphate <=> D-Ribulose 5-phosphate (R01056, EC 5.3.1.6). Catalysed by ribose 5-phosphate isomerase B: FRZ61_26540.

Glycine cleavage system (module M00621, complete in this genome):
1. Glycine + Lipoylprotein <=> [Protein]-S8-aminomethyldihydrolipoyllysine + CO2 (R03425, EC 1.4.4.2). Catalysed by glycine cleavage system P protein (glycine dehydrogenase) subunit 1: gcvPA (FRZ61_07950); glycine cleavage system P protein (glycine dehydrogenase) subunit 2: FRZ61_07960.
2. [Protein]-S8-aminomethyldihydrolipoyllysine + Tetrahydrofolate <=> Dihydrolipoylprotein + 5,10-Methylenetetrahydrofolate + Ammonia (R04125, EC 2.1.2.10). Catalysed by glycine cleavage system T protein (aminomethyltransferase): FRZ61_07930.
3. Dihydrolipoylprotein => Lipoylprotein. Dihydrolipoylprotein + NAD+ <=> Lipoylprotein + NADH + H+ (R03815, EC 1.8.1.4). Catalysed by dihydrolipoyl dehydrogenase: FRZ61_21880, FRZ61_47020.
4. From the substrate of step 2: Glycine + Tetrahydrofolate => Ammonia + 5,10-Methylenetetrahydrofolate. Glycine + Tetrahydrofolate + NAD+ <=> 5,10-Methylenetetrahydrofolate + Ammonia + CO2 + NADH + H+ (R01221, EC 1.4.1.27). Catalysed by glycine cleavage system P protein (glycine dehydrogenase) subunit 1: gcvPA; glycine cleavage system P protein (glycine dehydrogenase) subunit 2: FRZ61_07960; dihydrolipoyl dehydrogenase: FRZ61_21880, FRZ61_47020; glycine cleavage system T protein (aminomethyltransferase): FRZ61_07930; glycine cleavage system H protein: gcvH (FRZ61_07940).

Serine biosynthesis, glycerate-3P => serine (module M00020, complete in this genome):
1. 3-Phospho-D-glycerate => 3-Phosphonooxypyruvate. 3-Phospho-D-glycerate + NAD+ <=> 3-Phosphonooxypyruvate + NADH + H+ (R01513, EC 1.1.1.95). Catalysed by D-3-phosphoglycerate dehydrogenase / 2-oxoglutarate reductase: FRZ61_29530, serA (FRZ61_50200).
2. 3-Phosphonooxypyruvate => O-Phospho-L-serine. O-Phospho-L-serine + 2-Oxoglutarate <=> 3-Phosphonooxypyruvate + L-Glutamate (R04173, EC 2.6.1.52). Catalysed by phosphoserine aminotransferase: FRZ61_50210.
3. O-Phospho-L-serine => L-Serine. O-Phospho-L-serine + H2O <=> L-Serine + Orthophosphate (R00582, EC 3.1.3.3). Catalysed by phosphoserine phosphatase: FRZ61_50220.

Propanoyl-CoA metabolism, propanoyl-CoA => succinyl-CoA (module M00741, complete in this genome):
1. Propanoyl-CoA => (S)-Methylmalonyl-CoA. ATP + Propanoyl-CoA + HCO3- <=> ADP + Orthophosphate + (S)-Methylmalonyl-CoA (R01859, EC 6.4.1.3). Catalysed by propionyl-CoA carboxylase alpha subunit: pccA (FRZ61_18470); propionyl-CoA carboxylase beta subunit: FRZ61_18450.
2. (S)-Methylmalonyl-CoA => (R)-Methylmalonyl-CoA. (R)-Methylmalonyl-CoA <=> (S)-Methylmalonyl-CoA (R02765, EC 5.1.99.1). Catalysed by methylmalonyl-CoA/ethylmalonyl-CoA epimerase: FRZ61_22820.
3. (R)-Methylmalonyl-CoA <=> Succinyl-CoA (R00833, EC 5.4.99.2). Catalysed by methylmalonyl-CoA mutase: mcmA (FRZ61_42810).

Cysteine biosynthesis, serine => cysteine (module M00021, complete in this genome):
1. L-Serine => O-Acetyl-L-serine. L-Serine + Acetyl-CoA <=> O-Acetyl-L-serine + CoA (R00586, EC 2.3.1.30). Catalysed by serine O-acetyltransferase: FRZ61_14560, FRZ61_34830.
2. O-Acetyl-L-serine + Hydrogen sulfide => L-Cysteine. O-Acetyl-L-serine + Hydrogen sulfide <=> L-Cysteine + Acetate (R00897, EC 2.5.1.47). Catalysed by cysteine synthase: cysK2 (FRZ61_23820), cysK (FRZ61_31410), FRZ61_52700.

Phosphate acetyltransferase-acetate kinase pathway, acetyl-CoA => acetate (module M00579, complete in this genome):
1. Acetyl-CoA <=> Acetyl phosphate. Acetyl-CoA + Orthophosphate <=> CoA + Acetyl phosphate (R00230, EC 2.3.1.8). Catalysed by phosphate acetyltransferase: FRZ61_08760.
2. Acetyl phosphate <=> Acetate. ATP + Acetate <=> ADP + Acetyl phosphate (R00315, EC 2.7.2.1). Catalysed by acetate kinase: ackA (FRZ61_08730), ackA (FRZ61_11830).

CAM (Crassulacean acid metabolism), light (module M00169, complete in this genome):
1. (S)-Malate <=> Pyruvate + CO2. (S)-Malate + NADP+ <=> Pyruvate + CO2 + NADPH + H+ (R00216, EC 1.1.1.40). Catalysed by malate dehydrogenase (oxaloacetate-decarboxylating)(NADP+): maeB (FRZ61_18510), FRZ61_49410.
2. Pyruvate => Phosphoenolpyruvate. ATP + Pyruvate + Orthophosphate <=> AMP + Phosphoenolpyruvate + Diphosphate (R00206, EC 2.7.9.1). Catalysed by pyruvate, orthophosphate dikinase: FRZ61_12350, FRZ61_13140.

Ethylmalonyl pathway (module M00373, partly present):
1. Acetyl-CoA <=> Acetoacetyl-CoA. 2 Acetyl-CoA <=> CoA + Acetoacetyl-CoA (R00238, EC 2.3.1.9). Catalysed by acetyl-CoA C-acetyltransferase: thlA (FRZ61_06310), FRZ61_17720, yfcY (FRZ61_40530), atoB (FRZ61_44710), FRZ61_51360.
2. Acetoacetyl-CoA <=> (R)-3-Hydroxybutanoyl-CoA. (R)-3-Hydroxybutanoyl-CoA + NADP+ <=> Acetoacetyl-CoA + NADPH + H+ (R01977, EC 1.1.1.36). Catalysed by acetoacetyl-CoA reductase: fabG (FRZ61_14330), FRZ61_44700.
3. (R)-3-Hydroxybutanoyl-CoA <=> Crotonoyl-CoA. (R)-3-Hydroxybutanoyl-CoA <=> Crotonoyl-CoA + H2O (R03027, EC 4.2.1.55). Catalysed by 3-hydroxybutyryl-CoA dehydratase: maoC (FRZ61_01170), FRZ61_07030.
4. Crotonoyl-CoA => (2S)-Ethylmalonyl-CoA. (2S)-Ethylmalonyl-CoA + NADP+ <=> Crotonoyl-CoA + CO2 + NADPH + H+ (R09291, EC 1.3.1.85). Catalysed by crotonyl-CoA carboxylase/reductase: adhP (FRZ61_01130), FRZ61_44220.
5. (2S)-Ethylmalonyl-CoA <=> (2R)-Ethylmalonyl-CoA (R09979, EC 5.1.99.1). Catalysed by methylmalonyl-CoA/ethylmalonyl-CoA epimerase: FRZ61_22820.
6. (2R)-Ethylmalonyl-CoA <=> (2S)-Methylsuccinyl-CoA (R09292, EC 5.4.99.63). Catalysed by ethylmalonyl-CoA mutase: FRZ61_44140.
7. (2S)-Methylsuccinyl-CoA => 2-Methylfumaryl-CoA. (2S)-Methylsuccinyl-CoA + Electron-transferring flavoprotein <=> 2-Methylfumaryl-CoA + Reduced electron-transferring flavoprotein (R09293, EC 1.3.8.12). Catalysed by (2S)-methylsuccinyl-CoA dehydrogenase: FRZ61_44230.
8. 2-Methylfumaryl-CoA <=> L-erythro-3-Methylmalyl-CoA. L-erythro-3-Methylmalyl-CoA <=> 2-Methylfumaryl-CoA + H2O (R05076, EC 4.2.1.148). Catalysed by 2-methylfumaryl-CoA hydratase: mch (FRZ61_47240).
9. L-erythro-3-Methylmalyl-CoA <=> Propanoyl-CoA + Glyoxylate. Propanoyl-CoA + Glyoxylate <=> L-erythro-3-Methylmalyl-CoA (R00934, EC 4.1.3.24). Catalysed by malyl-CoA/(S)-citramalyl-CoA lyase: FRZ61_42590, FRZ61_45950.
10. Glyoxylate <=> L-Malyl-CoA. L-Malyl-CoA <=> Acetyl-CoA + Glyoxylate (R00473, EC 4.1.3.24). Catalysed by malyl-CoA/(S)-citramalyl-CoA lyase: FRZ61_42590, FRZ61_45950.
11. L-Malyl-CoA => (S)-Malate. Reaction R10612. No gene is listed for this step.
12. From the product of step 9: Propanoyl-CoA => (S)-Methylmalonyl-CoA. Reaction R01859 (pccA, FRZ61_18450), as in step 1 of module M00741.
13. (S)-Methylmalonyl-CoA => (R)-Methylmalonyl-CoA. Reaction R02765 (FRZ61_22820), as in step 2 of module M00741.
14. (R)-Methylmalonyl-CoA => Succinyl-CoA. Reaction R00833 (mcmA), as in step 3 of module M00741.

3-Hydroxypropionate bi-cycle (module M00376, partly present):
1. Acetyl-CoA => Malonyl-CoA. ATP + Acetyl-CoA + HCO3- <=> ADP + Orthophosphate + Malonyl-CoA (R00742, EC 6.4.1.2). Catalysed by acetyl-CoA carboxylase, biotin carboxylase subunit: FRZ61_14300; acetyl-CoA carboxylase carboxyl transferase subunit alpha: accA (FRZ61_42470); acetyl-CoA carboxylase carboxyl transferase subunit beta: accD (FRZ61_01980); acetyl-CoA carboxylase biotin carboxyl carrier protein: FRZ61_06630, accB (FRZ61_14310).
2. Malonyl-CoA => 3-Oxopropanoate. Reaction R00740. No gene is listed for this step.
3. 3-Oxopropanoate => 3-Hydroxypropanoate. Reaction R09289. No gene is listed for this step.
4. 3-Hydroxypropanoate => 3-Hydroxypropionyl-CoA. Reaction R09286. No gene is listed for this step.
5. 3-Hydroxypropionyl-CoA => Propenoyl-CoA. Reaction R03045. No gene is listed for this step.
6. Propenoyl-CoA => Propanoyl-CoA. Reaction R00919. No gene is listed for this step.
7. Propanoyl-CoA => (S)-Methylmalonyl-CoA. Reaction R01859 (pccA, FRZ61_18450), as in step 1 of module M00741.
8. (S)-Methylmalonyl-CoA => (R)-Methylmalonyl-CoA. Reaction R02765 (FRZ61_22820), as in step 2 of module M00741.
9. (R)-Methylmalonyl-CoA => Succinyl-CoA. Reaction R00833 (mcmA), as in step 3 of module M00741.
10. Succinyl-CoA <=> Succinate. Reaction R00406. No gene is listed for this step.
11. Succinate <=> Fumarate. Reaction R02164 (sdhA, sdhB, sdhC, sdhD), as in step 8 of module M00009.
12. Fumarate <=> (S)-Malate. Reaction R01082 (fumC), as in step 9 of module M00009.
13. (S)-Malate <=> L-Malyl-CoA. Reaction R00406. No gene is listed for this step.
14. L-Malyl-CoA <=> Acetyl-CoA + Glyoxylate. Reaction R00473 (FRZ61_42590, FRZ61_45950), as in step 10 of module M00373.
15. From the product of step 6: Propanoyl-CoA <=> L-erythro-3-Methylmalyl-CoA. Reaction R00934 (FRZ61_42590, FRZ61_45950), as in step 9 of module M00373.
16. L-erythro-3-Methylmalyl-CoA <=> 2-Methylfumaryl-CoA. Reaction R05076 (mch), as in step 8 of module M00373.
17. 2-Methylfumaryl-CoA <=> 3-Methylfumaryl-CoA (R09283, EC 5.4.1.3). Catalysed by 2-methylfumaryl-CoA isomerase: FRZ61_46020.
18. 3-Methylfumaryl-CoA => (3S)-Citramalyl-CoA. 3-Methylfumaryl-CoA + H2O <=> (3S)-Citramalyl-CoA (R09282, EC 4.2.1.153). Catalysed by 3-methylfumaryl-CoA hydratase: FRZ61_08610.
19. (3S)-Citramalyl-CoA <=> Acetyl-CoA + Pyruvate (R00237, EC 4.1.3.25). Catalysed by malyl-CoA/(S)-citramalyl-CoA lyase: FRZ61_42590, FRZ61_45950.

Reductive pentose phosphate cycle (Calvin cycle) (module M00165, partly present):
1. CO2 + D-Ribulose 1,5-bisphosphate => 3-Phospho-D-glycerate. Reaction R00024. No gene is listed for this step.
2. 3-Phospho-D-glycerate <=> 3-Phospho-D-glyceroyl phosphate. Reaction R01512 (pgk), as in step 7 of module M00001.
3. 3-Phospho-D-glyceroyl phosphate <=> D-Glyceraldehyde 3-phosphate. Reaction R01061 (gapB), as in step 6 of module M00001.
4. D-Glyceraldehyde 3-phosphate <=> Glycerone phosphate. Reaction R01015 (tpiA), as in step 5 of module M00001.
5. D-Glyceraldehyde 3-phosphate + Glycerone phosphate <=> D-Fructose 1,6-bisphosphate. Reaction R01068 (FRZ61_39580, FRZ61_25400), as in step 4 of module M00001.
6. D-Fructose 1,6-bisphosphate => D-Fructose 6-phosphate. D-Fructose 1,6-bisphosphate + H2O <=> D-Fructose 6-phosphate + Orthophosphate (R00762, EC 3.1.3.11). Catalysed by fructose-1,6-bisphosphatase II / sedoheptulose-1,7-bisphosphatase: gplX (FRZ61_25550).
7. D-Fructose 6-phosphate + D-Glyceraldehyde 3-phosphate <=> D-Erythrose 4-phosphate + D-Xylulose 5-phosphate. Reaction R01067 (FRZ61_03750, FRZ61_03760, FRZ61_39510), as in step 1 of module M00007.
8. D-Erythrose 4-phosphate + Glycerone phosphate => Sedoheptulose 1,7-bisphosphate. Sedoheptulose 1,7-bisphosphate <=> Glycerone phosphate + D-Erythrose 4-phosphate (R01829, EC 4.1.2.13). Catalysed by fructose-bisphosphate aldolase, class I: FRZ61_39580.
9. From the product of step 7: D-Erythrose 4-phosphate + D-Fructose 6-phosphate <=> Sedoheptulose 7-phosphate + D-Glyceraldehyde 3-phosphate. Reaction R08575 (FRZ61_03640, tal), as in step 2 of module M00007.
10. From the product of step 8: Sedoheptulose 1,7-bisphosphate => Sedoheptulose 7-phosphate. Sedoheptulose 1,7-bisphosphate + H2O <=> Sedoheptulose 7-phosphate + Orthophosphate (R01845, EC 3.1.3.11, 3.1.3.37). Catalysed by fructose-1,6-bisphosphatase II / sedoheptulose-1,7-bisphosphatase: gplX.
11. Sedoheptulose 7-phosphate + D-Glyceraldehyde 3-phosphate <=> D-Ribose 5-phosphate + D-Xylulose 5-phosphate. Reaction R01641 (FRZ61_03750, FRZ61_03760, FRZ61_39510), as in step 3 of module M00007.
12. D-Ribose 5-phosphate <=> D-Ribulose 5-phosphate. Reaction R01056 (FRZ61_26540), as in step 5 of module M00007.
13. From the product of step 11: D-Xylulose 5-phosphate <=> D-Ribulose 5-phosphate. Reaction R01529 (FRZ61_51510), as in step 4 of module M00007.
14. D-Ribulose 5-phosphate => D-Ribulose 1,5-bisphosphate. Reaction R01523. No gene is listed for this step.

Reductive citrate cycle (Arnon-Buchanan cycle) (module M00173, partly present):
1. Acetyl-CoA <=> Pyruvate. Reaction R01196 or R10866. No gene is listed for this step.
2. Pyruvate => Phosphoenolpyruvate. ATP + Pyruvate + H2O <=> AMP + Phosphoenolpyruvate + Orthophosphate (R00199, EC 2.7.9.2). Catalysed by pyruvate, water dikinase: FRZ61_46360, FRZ61_46370. Alternatively: Reaction R00206 (FRZ61_12350, FRZ61_13140), as in step 2 of module M00169.
3. Phosphoenolpyruvate => Oxaloacetate. Orthophosphate + Oxaloacetate <=> H2O + Phosphoenolpyruvate + CO2 (R00345, EC 4.1.1.31). Catalysed by phosphoenolpyruvate carboxylase: FRZ61_24870.
4. Oxaloacetate <=> (S)-Malate. Reaction R00342 (mdh), as in step 10 of module M00009.
5. (S)-Malate <=> Fumarate. Reaction R01082 (fumC), as in step 9 of module M00009.
6. Fumarate <=> Succinate. Reaction R02164 (sdhA, sdhB, sdhC, sdhD), as in step 8 of module M00009.
7. Succinate <=> Succinyl-CoA. Reaction R00405 (FRZ61_47060, FRZ61_51970, sucC), as in step 7 of module M00009.
8. Succinyl-CoA <=> 2-Oxoglutarate. Reaction R01197. No gene is listed for this step.
9. 2-Oxoglutarate <=> Isocitrate. Reaction R00267 (FRZ61_34300), as in step 3 of module M00009.
10. Isocitrate => cis-Aconitate. Reaction R01900 (FRZ61_48800), as in step 2 of module M00009.
11. cis-Aconitate => Citrate. Reaction R01325 (FRZ61_48800), as in step 2 of module M00009.
12. Citrate => (3S)-Citryl-CoA. Reaction R01322. No gene is listed for this step.
13. (3S)-Citryl-CoA => Oxaloacetate + Acetyl-CoA. Reaction R00354. No gene is listed for this step.

Formaldehyde assimilation, serine pathway (module M00346, partly present):
1. Glycine => L-Serine. 5,10-Methylenetetrahydrofolate + Glycine + H2O <=> Tetrahydrofolate + L-Serine (R00945, EC 2.1.2.1). Catalysed by glycine hydroxymethyltransferase: glyA2 (FRZ61_26530).
2. L-Serine => Hydroxypyruvate. Reaction R00588. No gene is listed for this step.
3. Hydroxypyruvate => D-Glycerate. Reaction R01388. No gene is listed for this step.
4. D-Glycerate => 2-Phospho-D-glycerate. D-Glycerate + ATP <=> 2-Phospho-D-glycerate + ADP (R08572, EC 2.7.1.165). Catalysed by glycerate 2-kinase: FRZ61_40240.
5. 2-Phospho-D-glycerate <=> Phosphoenolpyruvate. Reaction R00658 (eno), as in step 9 of module M00001.
6. Phosphoenolpyruvate => Oxaloacetate. Reaction R00345 (FRZ61_24870), as in step 3 of module M00173.
7. Oxaloacetate <=> (S)-Malate. Reaction R00342 (mdh), as in step 10 of module M00009.
8. (S)-Malate => L-Malyl-CoA. Reaction R01256. No gene is listed for this step.
9. L-Malyl-CoA <=> Glyoxylate. Reaction R00473 (FRZ61_42590, FRZ61_45950), as in step 10 of module M00373.
10. Glyoxylate => Glycine. Reaction R00588. No gene is listed for this step.

Further reactions:
Crotonoyl-CoA <=> (S)-3-Hydroxybutanoyl-CoA. (S)-3-Hydroxybutanoyl-CoA <=> Crotonoyl-CoA + H2O (R03026, EC 4.2.1.150). Catalysed by short-chain-enoyl-CoA hydratase: FRZ61_01280, FRZ61_17730, FRZ61_19830.
(S)-3-Hydroxybutanoyl-CoA <=> Acetoacetyl-CoA. (S)-3-Hydroxybutanoyl-CoA + NAD+ <=> Acetoacetyl-CoA + NADH + H+ (R01975, EC 1.1.1.35). Catalysed by 3-hydroxyacyl-CoA dehydrogenase: FRZ61_47740.
Hydrogen peroxide => Oxygen. 2 Hydrogen peroxide <=> Oxygen + 2 H2O (R00009, EC 1.11.1.6). Catalysed by catalase: FRZ61_07360, srpA (FRZ61_31420).
(S)-Malate <=> Pyruvate. (S)-Malate + NAD+ <=> Pyruvate + CO2 + NADH + H+ (R00214, EC 1.1.1.38). Catalysed by malate dehydrogenase (oxaloacetate-decarboxylating): FRZ61_41700.
Acetate => Acetyl-CoA. ATP + Acetate + CoA <=> AMP + Diphosphate + Acetyl-CoA (R00235, EC 6.2.1.1). Catalysed by acetyl-CoA synthetase: acsA (FRZ61_51600).
Formate + Tetrahydrofolate => 10-Formyltetrahydrofolate. Tetrahydrofolate + Formate + ATP <=> ADP + Orthophosphate + 10-Formyltetrahydrofolate (R00943, EC 6.3.4.3). Catalysed by formate--tetrahydrofolate ligase: fhs (FRZ61_17280).
10-Formyltetrahydrofolate => 5,10-Methenyltetrahydrofolate. 5,10-Methenyltetrahydrofolate + H2O <=> 10-Formyltetrahydrofolate + H+ (R01655, EC 3.5.4.9). Catalysed by methylenetetrahydrofolate dehydrogenase (NADP+) / methenyltetrahydrofolate cyclohydrolase: folD (FRZ61_48970).
5,10-Methenyltetrahydrofolate => 5,10-Methylenetetrahydrofolate. 5,10-Methylenetetrahydrofolate + NADP+ <=> 5,10-Methenyltetrahydrofolate + NADPH (R01220, EC 1.5.1.5). Catalysed by methylenetetrahydrofolate dehydrogenase (NADP+) / methenyltetrahydrofolate cyclohydrolase: folD.
5,10-Methylenetetrahydrofolate => 5-Methyltetrahydrofolate. 5-Methyltetrahydrofolate + NAD+ <=> 5,10-Methylenetetrahydrofolate + NADH + H+ (R07168, EC 1.5.1.54). Catalysed by methylenetetrahydrofolate reductase (NADH): FRZ61_23210, FRZ61_46430.
3-Oxopropanoate => Acetyl-CoA. 3-Oxopropanoate + CoA + NAD+ <=> Acetyl-CoA + CO2 + NADH + H+ (R00705, EC 1.2.1.18, 1.2.1.27). Catalysed by malonate-semialdehyde dehydrogenase (acetylating) / methylmalonate-semialdehyde dehydrogenase: mmsA (FRZ61_12860).
3-Oxopropanoate => Acetyl-CoA. 3-Oxopropanoate + CoA + NADP+ <=> Acetyl-CoA + CO2 + NADPH + H+ (R00706, EC 1.2.1.18). Catalysed by malonate-semialdehyde dehydrogenase (acetylating) / methylmalonate-semialdehyde dehydrogenase: mmsA.
Trimethylamine => 2-(Methylthio)ethanesulfonate. Trimethylamine + Coenzyme M <=> 2-(Methylthio)ethanesulfonate + Dimethylamine (R09124, EC 2.1.1.250). Catalysed by trimethylamine---corrinoid protein Co-methyltransferase: FRZ61_00750, FRZ61_06870, FRZ61_15960, FRZ61_16320, FRZ61_19120, FRZ61_28620, FRZ61_34150, FRZ61_35750, FRZ61_40430.
D-Ribose 5-phosphate <=> 5-Phospho-alpha-D-ribose 1-diphosphate. ATP + D-Ribose 5-phosphate <=> AMP + 5-Phospho-alpha-D-ribose 1-diphosphate (R01049, EC 2.7.6.1). Catalysed by ribose-phosphate pyrophosphokinase: prs (FRZ61_09480).
(Z)-But-2-ene-1,2,3-tricarboxylate <=> (2S,3R)-3-Hydroxybutane-1,2,3-tricarboxylate. (2S,3R)-3-Hydroxybutane-1,2,3-tricarboxylate <=> (Z)-But-2-ene-1,2,3-tricarboxylate + H2O (R04425, EC 4.2.1.99). Catalysed by aconitate hydratase A / 2-methylisocitrate dehydratase: FRZ61_48800.
Pyruvate => Acetyl-CoA. Pyruvate + CoA + NAD+ <=> Acetyl-CoA + CO2 + NADH + H+ (R00209, EC 1.2.1.104). Catalysed by pyruvate dehydrogenase E1 component subunit alpha: pdhA (FRZ61_21840); pyruvate dehydrogenase E1 component subunit beta: pdhB (FRZ61_21850); pyruvate dehydrogenase E1 component: FRZ61_10790; dihydrolipoyl dehydrogenase: FRZ61_21880, FRZ61_47020; pyruvate dehydrogenase E2 component (dihydrolipoyllysine-residue acetyltransferase): FRZ61_21860.
Succinate semialdehyde <=> 4-Hydroxybutanoic acid. 4-Hydroxybutanoic acid + NAD+ <=> Succinate semialdehyde + NADH + H+ (R01644, EC 1.1.1.61). Catalysed by 4-hydroxybutyrate dehydrogenase: FRZ61_10700; 4-hydroxybutyrate dehydrogenase / sulfolactaldehyde 3-reductase: FRZ61_45740.
(S)-3-Hydroxybutanoyl-CoA <=> Acetoacetyl-CoA. (S)-3-Hydroxybutanoyl-CoA + NADP+ <=> Acetoacetyl-CoA + NADPH + H+ (R01976, EC 1.1.1.157). Catalysed by 3-hydroxybutyryl-CoA dehydrogenase: FRZ61_17690, FRZ61_18880, FRZ61_44310.
2-Oxoglutarate => Succinyl-CoA. 2-Oxoglutarate + CoA + NAD+ <=> Succinyl-CoA + CO2 + NADH + H+ (R08549, EC 1.2.1.105). Catalysed by 2-oxoglutarate dehydrogenase E1 component: sucA; dihydrolipoyl dehydrogenase: FRZ61_21880, FRZ61_47020; 2-oxoglutarate dehydrogenase E2 component (dihydrolipoamide succinyltransferase): FRZ61_47040.
alpha-D-Glucose 6-phosphate <=> beta-D-Fructose 6-phosphate (R02740, EC 5.3.1.9). Catalysed by glucose-6-phosphate isomerase: pgi.
L-Serine => Ammonia + Pyruvate. L-Serine <=> Pyruvate + Ammonia (R00220, EC 4.3.1.19). Catalysed by threonine dehydratase: FRZ61_00470, FRZ61_17390, ilvA (FRZ61_27130).
Ammonia => Carbamoyl phosphate. ATP + Ammonia + HCO3- <=> ADP + Carbamoyl phosphate + H2O (R00150, EC 2.7.2.2). Catalysed by carbamate kinase: FRZ61_28330.
Formate => CO2. Formate + NAD+ <=> H+ + CO2 + NADH (R00519, EC 1.17.1.9). Catalysed by formate dehydrogenase: FRZ61_06450, FRZ61_39130; formate dehydrogenase major subunit: fdhF (FRZ61_01860), fdoG (FRZ61_14840); formate dehydrogenase iron-sulfur subunit: fdsB (FRZ61_01870), fdoH (FRZ61_14850); formate dehydrogenase subunit delta: FRZ61_01840; formate dehydrogenase subunit gamma: FRZ61_01880, fdoI (FRZ61_14860).
Dimethylamine => Methylamine. Dimethylamine + H2O + Electron-transferring flavoprotein <=> Methylamine + Formaldehyde + Reduced electron-transferring flavoprotein (R01588, EC 1.5.8.1). Catalysed by dimethylamine/trimethylamine dehydrogenase: FRZ61_06860, FRZ61_11050, FRZ61_23740.
Trimethylamine => Dimethylamine. Trimethylamine + H2O + Electron-transferring flavoprotein <=> Dimethylamine + Formaldehyde + Reduced electron-transferring flavoprotein (R02511, EC 1.5.8.2). Catalysed by dimethylamine/trimethylamine dehydrogenase: FRZ61_06860, FRZ61_11050, FRZ61_23740.
Formaldehyde => Formate. S-Formylglutathione + H2O <=> Formate + Glutathione (R00527, EC 3.1.2.12). Catalysed by S-formylglutathione hydrolase: FRZ61_24420.
Formaldehyde => Formate. Glutathione + Formaldehyde <=> S-(Hydroxymethyl)glutathione (R06982, EC 4.4.1.22). Catalysed by S-(hydroxymethyl)glutathione synthase: gfa (FRZ61_12390).
Formaldehyde => Formate. S-(Hydroxymethyl)glutathione + NAD+ <=> S-Formylglutathione + NADH + H+ (R06983, EC 1.1.1.284). Catalysed by S-(hydroxymethyl)glutathione dehydrogenase / alcohol dehydrogenase: FRZ61_12400.
Links beta-D-Glucose and D-Glucono-1,5-lactone. beta-D-Glucose + NAD+ <=> D-Glucono-1,5-lactone + NADH + H+ (R01520, EC 1.1.1.47). Catalysed by glucose 1-dehydrogenase: FRZ61_26920.
D-Glucono-1,5-lactone => D-Gluconic acid. D-Glucono-1,5-lactone + H2O <=> D-Gluconic acid (R01519, EC 3.1.1.17). Catalysed by gluconolactonase: FRZ61_10770, FRZ61_41160.
Links beta-D-Glucose and D-Glucono-1,5-lactone. beta-D-Glucose + NADP+ <=> D-Glucono-1,5-lactone + NADPH + H+ (R01521, EC 1.1.1.47). Catalysed by glucose 1-dehydrogenase: FRZ61_26920.

Modules complete in this genome:
Serine biosynthesis, glycerate-3P => serine (M00020)
Cysteine biosynthesis, serine => cysteine (M00021)
Citrate cycle, first carbon oxidation, oxaloacetate => 2-oxoglutarate (M00010)
Citrate cycle, second carbon oxidation, 2-oxoglutarate => oxaloacetate (M00011)
Glycolysis, core module involving three-carbon compounds (M00002)
PRPP biosynthesis, ribose-5P => PRPP (M00005)
Glycolysis (Embden-Meyerhof pathway), glucose => pyruvate (M00001)
Pentose phosphate pathway, non-oxidative phase, fructose-6P => ribose-5P (M00007)
Citrate cycle (TCA cycle, Krebs cycle) (M00009)
Propanoyl-CoA metabolism, propanoyl-CoA => succinyl-CoA (M00741)
Glycine cleavage system (M00621)
Phosphate acetyltransferase-acetate kinase pathway, acetyl-CoA => acetate (M00579)
CAM (Crassulacean acid metabolism), dark (M00168)
Pyruvate oxidation, pyruvate => acetyl-CoA (M00307)
CAM (Crassulacean acid metabolism), light (M00169)
